One subsystem of Model Exported from COBRA Toolbox (hongzhonglu/yeast_GEM_multi_omics_analysis), a genome-scale metabolic model of Saccharomyces cerevisiae S288C: 10 reactions and 8 genes.

- ATP + N-acetyl-L-glutamate => ADP + N-acetyl-L-gamma-glutamyl phosphate in the cytoplasm. acetylglutamate kinase, encoded by ARG56 [YER069W].
- H+ + N-acetyl-L-gamma-glutamyl phosphate + NADPH => 2-acetamido-5-oxopentanoate + NADP(+) + phosphate in the cytoplasm. N-acetyl-g-glutamyl-phosphate reductase, encoded by ARG56 [YER069W].
- 2-acetamido-5-oxopentanoate + L-glutamate => 2-oxoglutarate + N(2)-acetyl-L-ornithine in the cytoplasm. acteylornithine transaminase, encoded by ARG8 [YOL140W].
- L-glutamate + N(2)-acetyl-L-ornithine => N-acetyl-L-glutamate + ornithine in the cytoplasm. ornithine transacetylase, encoded by ARG7 [YMR062C].
- 3 H+ + H2O + urea-1-carboxylic acid => 2 ammonium + 2 CO2 in the cytoplasm. allophanate hydrolase, encoded by DUR12 [YBR208C].
- H2O + L-arginine => ornithine + urea in the cytoplasm. arginase, encoded by CAR1 [YPL111W].
- carbamoyl phosphate + ornithine => H+ + L-citrulline + phosphate in the cytoplasm. ornithine carbamoyltransferase, encoded by ARG3 [YJL088W].
- ATP + L-aspartate + L-citrulline <=> (N(omega)-L-arginino)succinic acid + AMP + diphosphate + H+ in the cytoplasm. argininosuccinate synthase, encoded by ARG1 [YOL058W]. MetaNetX ID curated (PR #220)
- (N(omega)-L-arginino)succinic acid <=> fumarate + L-arginine in the cytoplasm. argininosuccinate lyase, encoded by ARG4 [YHR018C]. MetaNetX ID curated (PR #220)
- ATP + bicarbonate + urea => ADP + H+ + phosphate + urea-1-carboxylic acid in the cytoplasm. urea carboxylase, encoded by DUR12 [YBR208C].

Genes: ARG56, ARG8, DUR12, CAR1, ARG4, ARG1, ARG3, ARG7

Subsystem: Arginine biosynthesis